A KEGG organism pathway
Organism: Clostridium botulinum E3 (Prokaryotes > Bacteria > Clostridia > Clostridium)
Projected from a reference pathway through KEGG orthologs, so not all of it need apply to this organism.

## Reactions
* 3-Hydroxyanthranilate => Cinnavalininate. 2 3-Hydroxyanthranilate + 4 Oxygen <=> Cinnavalininate + 2 Superoxide + 2 Hydrogen peroxide + 2 H+ (R02670, EC 1.11.1.21). Catalysed by catalase-peroxidase: katG (CLH_1313).
* Indole-3-acetaldehyde => Indole-3-acetate. Indole-3-acetaldehyde + NAD+ + H2O <=> Indole-3-acetate + NADH + H+ (R02678, EC 1.2.1.3). Catalysed by aldehyde dehydrogenase (NAD+): CLH_1516.
* 2-Oxoadipate => Glutaryl-CoA. 2-Oxoadipate + CoA + NAD+ <=> Glutaryl-CoA + CO2 + NADH + H+ (R01933, EC 1.2.1.-). Catalysed by dihydrolipoyl dehydrogenase: lpdA (CLH_3138).
* Acetoacetyl-CoA => Acetyl-CoA. 2 Acetyl-CoA <=> CoA + Acetoacetyl-CoA (R00238, EC 2.3.1.9). Catalysed by acetyl-CoA C-acetyltransferase: CLH_0482.
* 5-Hydroxyindoleacetaldehyde => 5-Hydroxyindoleacetate. 5-Hydroxyindoleacetaldehyde + NAD+ + H2O <=> 5-Hydroxyindoleacetate + H+ + NADH (R04903, EC 1.2.1.3). Catalysed by aldehyde dehydrogenase (NAD+): CLH_1516.

Name of this pathway: Tryptophan metabolism - Clostridium botulinum E3
KEGG pathway cbt00380
Class: Metabolism > Amino acid metabolism
